creinhardtii_no_underscores (svooss/iSO1949_N_oceanica-GEM): Biosynthesis of steroids
Organism: Chlamydomonas reinhardtii
53 reactions and 38 genes.

- Pyruvate + D-glyceraldehyde 3-phosphate + H+ => 1-Deoxy-D-xylulose 5-phosphate + CO2 in the chloroplast. 1-deoxy-D-xylulose-5-phosphate synthase (EC 2.2.1.7), encoded by Cre07.g356350.t1.1.
- 1-Deoxy-D-xylulose 5-phosphate + NADPH + H+ <=> 2-C-Methyl-D-erythritol 4-phosphate + NADP+ in the chloroplast. 1-deoxy-D-xylulose-5-phosphate reductoisomerase (EC 1.1.1.267), encoded by Cre12.g546050.t1.2.
- CTP + 2-C-Methyl-D-erythritol 4-phosphate <=> Diphosphate + 4-(Cytidine 5'-diphospho)-2-C-methyl-D-erythritol in the chloroplast. 2-C-methyl-D-erythritol 4-phosphate cytidylyltransferase (EC 2.7.7.60), encoded by Cre16.g679669.t1.1.
- ATP + 4-(Cytidine 5'-diphospho)-2-C-methyl-D-erythritol => ADP + 2-Phospho-4-(cytidine 5'-diphospho)-2-C-methyl-D-erythritol + H+ in the chloroplast. 4-(cytidine 5'-diphospho)-2-C-methyl-D-erythritol kinase (EC 2.7.1.148), encoded by Cre02.g145050.t1.2.
- 2-Phospho-4-(cytidine 5'-diphospho)-2-C-methyl-D-erythritol <=> 2-C-Methyl-D-erythritol 2,4-cyclodiphosphate + CMP in the chloroplast. 2-C-methyl-D-erythritol 2,4-cyclodiphosphate synthase (EC 4.6.1.12), encoded by Cre12.g503550.t1.2.
- 2-C-Methyl-D-erythritol 2,4-cyclodiphosphate + Protein dithiol <=> 1-Hydroxy-2-methyl-2-butenyl 4-diphosphate + H2O + Protein disulfide + H+ in the chloroplast. 4-hydroxy-3-methylbut-2-en-1-yl diphosphate synthase (EC 1.17.4.3), encoded by Cre12.g490350.t1.1.
- 1-Hydroxy-2-methyl-2-butenyl 4-diphosphate + NADPH + H+ => Isopentenyl diphosphate + NADP+ + H2O in the chloroplast. isopentenyl-diphosphate synthase (EC 1.17.1.2), encoded by Cre08.g372950.t1.2.
- Geranyl diphosphate + Isopentenyl diphosphate => Diphosphate + trans,trans-Farnesyl diphosphate + H+ in the chloroplast. farnesyl pyrophosphate synthase, chloroplast (EC 2.5.1.10), encoded by Cre03.g207700.t1.1.
- trans,trans-Farnesyl diphosphate + Isopentenyl diphosphate => Diphosphate + Geranylgeranyl diphosphate + H+ in the chloroplast. geranylgeranyl diphosphate synthase, encoded by Cre12.g484200.t1.2 or Cre12.g511700.t1.2.
- Geranylgeranyl diphosphate + 3 H+ + 3 NADPH <=> Phytyl diphosphate + 3 NADP+ in the chloroplast. geranylgeranyl diphosphate reductase (EC 1.3.1.83), encoded by Cre01.g050950.t1.2.
- Phytyl diphosphate + Homogentisate => 2-Methyl-6-phytylquinol + Diphosphate + CO2 in the chloroplast. homogentisate phytyltransferase (EC 2.5.1.115), encoded by Cre06.g283750.t1.2 or Cre09.g414000.t1.2.
- 2-Methyl-6-phytylquinol + S-Adenosyl-L-methionine <=> 2,3-Dimethyl-5-phytylquinol + S-Adenosyl-L-homocysteine + H+ in the chloroplast. 2-methyl-6-phytylquinol methyltransferase (EC 2.1.1.295), encoded by Cre14.g625450.t1.2 or Cre14.g625450.t2.1.
- 2,3-Dimethyl-5-phytylquinol => gamma-Tocopherol in the chloroplast. tocopherol cyclase (gamma) (EC 5.5.1.24), encoded by Cre01.g013801.t1.2.
- S-Adenosyl-L-methionine + gamma-Tocopherol => S-Adenosyl-L-homocysteine + alpha-Tocopherol + H+ in the chloroplast. gamma-tocopherol methyltransferase (EC 2.1.1.95), encoded by Cre09.g393400.t1.2.
- 2-Methyl-6-phytylquinol => delta-Tocopherol in the chloroplast. tocopherol cyclase (delta) (EC 5.5.1.24), encoded by Cre01.g013801.t1.2.
- delta-Tocopherol + S-Adenosyl-L-methionine => beta-Tocopherol + S-Adenosyl-L-homocysteine + H+ in the chloroplast. delta-tocopherol methyltransferase (EC 2.1.1.95), encoded by Cre09.g393400.t1.2.
- beta-Tocopherol + S-Adenosyl-L-methionine => alpha-Tocopherol + S-Adenosyl-L-homocysteine + H+ in the chloroplast. beta-tocopherol methyltransferase, no gene assigned.
- Dimethylallyl diphosphate + Isopentenyl diphosphate => Diphosphate + Geranyl diphosphate + H+ in the chloroplast. geranyl pyrophosphate synthase, chloroplast (EC 2.5.1.1), encoded by Cre12.g484200.t1.2 or Cre12.g511700.t1.2.
- Isopentenyl diphosphate => Dimethylallyl diphosphate in the chloroplast. isopentenyl-diphosphate Delta-isomerase, chloroplast (EC 5.3.3.2), encoded by Cre11.g467544.t1.1.
- 1-Hydroxy-2-methyl-2-butenyl 4-diphosphate + NADPH + H+ => Dimethylallyl diphosphate + NADP+ + H2O in the chloroplast. dimethylallyl-diphosphate synthase (EC 1.17.1.2), encoded by Cre08.g372950.t1.2.
- Isopentenyl diphosphate => Dimethylallyl diphosphate in the cytosol. isopentenyl-diphosphate Delta-isomerase, encoded by Cre08.g381800.t1.1 or Cre11.g467544.t1.1.
- Dimethylallyl diphosphate + Isopentenyl diphosphate => Diphosphate + Geranyl diphosphate in the cytosol. geranyl pyrophosphate synthase, encoded by Cre12.g484200.t1.2 or Cre12.g511700.t1.2.
- Geranyl diphosphate + Isopentenyl diphosphate => Diphosphate + trans,trans-Farnesyl diphosphate in the cytosol. farnesyl pyrophosphate synthase, encoded by Cre03.g207700.t1.1.
- 2 trans,trans-Farnesyl diphosphate => Diphosphate + Presqualene diphosphate in the cytosol. presqualene-diphosphate synthase (EC 2.5.1.103, 2.5.1.21, 2.5.1.96), encoded by Cre03.g175250.t1.2 or Cre03.g175250.t2.1.
- Presqualene diphosphate + NADPH + H+ => Diphosphate + Squalene + NADP+ in the cytosol. squalene synthase (EC 1.3.1.96, 2.5.1.21), encoded by Cre03.g175250.t1.2 or Cre03.g175250.t2.1.
- Squalene + NADPH + O2 + H+ <=> (S)-Squalene-2,3-epoxide + NADP+ + H2O in the cytosol. squalene monooxygenase (EC 1.14.13.132, 1.14.14.17, 1.14.99.7), encoded by Cre17.g734644.t1.1.
- (S)-Squalene-2,3-epoxide <=> Cycloartenol in the cytosol. cycloartenol synthase (EC 5.4.99.8), encoded by Cre01.g011100.t1.2 or Cre01.g011100.t2.1.
- Cycloartenol + S-Adenosyl-L-methionine <=> 24-Methylenecycloartanol + S-Adenosyl-L-homocysteine + H+ in the cytosol. cycloartenol 24-C-methyltransferase (EC 2.1.1.142, 2.1.1.41), encoded by Cre12.g503650.t1.2.
- 24-Methylenecycloartanol + NADPH + 2 O2 + 2 H+ <=> Cycloeucalenol + Formate + NADP+ + 2 H2O in the cytosol. cycloeucalenol synthase, no gene assigned.
- Cycloeucalenol <=> Obtusifoliol in the cytosol. cycloeucalenol cycloisomerase (EC 5.5.1.9), encoded by Cre16.g657300.t1.2.
- Obtusifoliol + 3 O2 + 3 NADPH + 2 H+ => 4alpha-Methyl-5alpha-ergosta-8,14,24(28)-trien-3beta-ol + Formate + 3 NADP+ + 4 H2O in the cytosol. obtusifoliol,NADPH:oxygen oxidoreductase (14-methyl cleaving), encoded by Cre02.g092350.t1.2.
- 4alpha-Methylzymosterol + NADPH + 2 O2 + 2 H+ <=> Zymosterol + Formate + NADP+ + 2 H2O in the cytosol. 4alpha-methylzymosterol demethylase, no gene assigned.
- Lanosterol + 3 O2 + 3 NADPH + 2 H+ <=> 4,4-Dimethyl-5alpha-cholesta-8,14,24-trien-3beta-ol + Formate + 3 NADP+ + 4 H2O in the cytosol. lanosterol,NADPH:oxygen oxidoreductase (14-methyl cleaving), encoded by Cre02.g092350.t1.2.
- 4,4-Dimethyl-5alpha-cholesta-8,14,24-trien-3beta-ol + NADPH + H+ <=> 4,4-dimethyl-5alpha-cholesta-8,24-dien-3beta-ol + NADP+ in the cytosol. 4,4-dimethyl-5alpha-cholesta-8,24-dien-3beta-ol:NADP+ D14-oxidoreductase, encoded by Cre02.g076800.t1.2.
- 4,4-dimethyl-5alpha-cholesta-8,24-dien-3beta-ol + 3 NADPH + 2 H+ + 3 O2 <=> 4alpha-Methylzymosterol-4-carboxylate + 3 NADP+ + 4 H2O in the cytosol. 4,4-dimethyl-5alpha-cholesta-8,24-dien-3beta-ol monooxygenase, encoded by Cre02.g103500.t1.2.
- 4alpha-Methylzymosterol-4-carboxylate + NADP+ => 3-Keto-4-methylzymosterol + NADPH + CO2 in the cytosol. 4alpha-methylzymosterol-4-carboxylate 3-dehydrogenase (decarboxylating), encoded by Cre12.g518650.t1.2 or Cre10.g442200.t1.2.
- 3-Keto-4-methylzymosterol + NADP+ + 2 H2O <=> 4alpha-Methylzymosterol + NADPH + H+ + O2 in the cytosol. 4alpha-methylzymosterol reductase, no gene assigned.
- Zymosterol => 5alpha-Cholesta-7,24-dien-3beta-ol in the cytosol. delta8,24-cholestadien-3beta-ol delta7-delta8-isomerase (EC 5.3.3.5), encoded by Cre12.g557900.t1.2 or Cre12.g557950.t1.2.
- 5alpha-Cholesta-7,24-dien-3beta-ol + FAD <=> 7-Dehydrodesmosterol + FADH2 in the cytosol. 7-dehydrodesmosterol desaturase, no gene assigned.
- 7-Dehydrodesmosterol + FADH2 <=> Desmosterol + FAD in the cytosol. desmosterol desaturase, no gene assigned.
- Desmosterol + H+ + NADPH => Cholesterol + NADP+ in the cytosol. desmosterol reductase (EC 1.3.1.72), no gene assigned.
- 7-Dehydrodesmosterol + NADPH + H+ => Cholesta-5,7-dien-3beta-ol + NADP+ in the cytosol. 7-dehydroesmosterol reductase (EC 1.3.1.72), no gene assigned.
- Cholesta-5,7-dien-3beta-ol + photon (281 to 306 nm, UVB) => Vitamin D3 in the cytosol. vitamin D3 synthesis (non-enzymatic, UV-light requiring), no gene assigned.
- Vitamin D3 + Reduced ferredoxin + O2 <=> 25-Hydroxyvitamin D3 + Oxidized ferredoxin + H2O in the cytosol. calcidiol synthase, encoded by Cre01.g006100.t1.2 or Cre12.g487900.t1.2 or Cre06.g291650.t1.2.
- 25-Hydroxyvitamin D3 + O2 + NADPH + H+ <=> Calcitriol + NADP+ + H2O in the cytosol. calcidiol 1-monooxygenase (EC 1.14.13.13), encoded by Cre16.g659200.t1.1.
- 5alpha-Cholesta-7,24-dien-3beta-ol + NADPH + H+ => Lathosterol + NADP+ in the cytosol. 5alpha-cholesta-7,24-dien-3beta-ol D24-reductase (EC 1.3.1.72), no gene assigned.
- Lathosterol + NADPH + H+ + O2 => Cholesta-5,7-dien-3beta-ol + NADP+ + 2 H2O in the cytosol. lathosterol, NADPH:oxygen 5-oxidoreductase, encoded by Cre16.g663950.t1.2.
- Zymosterol + NADPH + H+ => Zymostenol + NADP+ in the cytosol. zymosterol reductase (EC 1.3.1.72), no gene assigned.
- Zymostenol => Lathosterol in the cytosol. 5alpha-cholest-7-en-3beta-ol delta7-delta8-isomerase (EC 5.3.3.5), encoded by Cre12.g557900.t1.2 or Cre12.g557950.t1.2.
- 4alpha-Methyl-5alpha-ergosta-8,14,24(28)-trien-3beta-ol + NADPH + H+ <=> 4alpha-Methylfecosterol + NADP+ in the cytosol. 4alpha-methyl-5alpha-ergosta-8,14,24(28)-trien-3beta-ol reductase (EC 1.3.1.70), encoded by Cre02.g076800.t1.2.
- (S)-Squalene-2,3-epoxide <=> Lanosterol in the cytosol. lanosterol synthase, no gene assigned.
- Solanesyl pyrophosphate + Homogentisate + H+ => 2-Methyl-6-solanyl-1,4-benzoquinol + Diphosphate + CO2 in the chloroplast. Homogentisate solanesyltransferase, encoded by Cre06.g283750.t1.2 or Cre09.g414000.t1.2.
- 2-Methyl-6-solanyl-1,4-benzoquinol + S-Adenosyl-L-methionine => Plastoquinol A + S-Adenosyl-L-homocysteine + H+ in the chloroplast. S-adenosyl-L-methionine:2-methyl-6-solanyl-1,4-benzoquinol C3-methyltransferase, encoded by Cre14.g625450.t1.2 or Cre14.g625450.t2.1.

Genes: Cre02.g103500.t1.2, Cre02.g076800.t1.2, Cre16.g659200.t1.1, Cre01.g006100.t1.2, Cre12.g487900.t1.2, Cre06.g291650.t1.2, Cre01.g011100.t1.2, Cre01.g011100.t2.1, Cre16.g679669.t1.1, Cre12.g503650.t1.2, Cre16.g657300.t1.2, Cre12.g546050.t1.2, Cre01.g050950.t1.2, Cre12.g490350.t1.1, Cre02.g092350.t1.2, Cre12.g503550.t1.2, Cre14.g625450.t1.2, Cre14.g625450.t2.1, Cre17.g734644.t1.1, Cre12.g518650.t1.2, Cre10.g442200.t1.2, Cre12.g557900.t1.2, Cre12.g557950.t1.2, Cre02.g145050.t1.2, Cre07.g356350.t1.1, Cre03.g207700.t1.1, Cre12.g484200.t1.2, Cre12.g511700.t1.2, Cre06.g283750.t1.2, Cre09.g414000.t1.2, Cre08.g381800.t1.1, Cre11.g467544.t1.1, Cre08.g372950.t1.2, Cre16.g663950.t1.2, Cre03.g175250.t1.2, Cre03.g175250.t2.1, Cre01.g013801.t1.2, Cre09.g393400.t1.2